Histidine metabolism - Burkholderiales bacterium GJ-E10
KEGG pathway bbag00340
Organism: Burkholderiales bacterium GJ-E10 (Prokaryotes > Bacteria > Betaproteobacteria > unclassified Burkholderiales)
Projected from a reference pathway through KEGG orthologs, so not all of it need apply to this organism.
Only part of this genome's gene assignments is listed here.
Class: Metabolism > Amino acid metabolism

Histidine biosynthesis, PRPP => histidine (module M00026, complete in this genome)
1) 5-Phospho-alpha-D-ribose 1-diphosphate <=> 1-(5-Phospho-D-ribosyl)-ATP. 1-(5-Phospho-D-ribosyl)-ATP + Diphosphate <=> ATP + 5-Phospho-alpha-D-ribose 1-diphosphate (R01071, EC 2.4.2.17). Catalysed by ATP phosphoribosyltransferase: E1O_23380; ATP phosphoribosyltransferase regulatory subunit: E1O_10070.
2) 1-(5-Phospho-D-ribosyl)-ATP => Phosphoribosyl-AMP. 1-(5-Phospho-D-ribosyl)-ATP + H2O <=> Phosphoribosyl-AMP + Diphosphate (R04035, EC 3.6.1.31). Catalysed by phosphoribosyl-ATP pyrophosphohydrolase: E1O_23300.
3) Phosphoribosyl-AMP => 5-(5-Phospho-D-ribosylaminoformimino)-1-(5-phosphoribosyl)-imidazole-4-carboxamide. Phosphoribosyl-AMP + H2O <=> 5-(5-Phospho-D-ribosylaminoformimino)-1-(5-phosphoribosyl)-imidazole-4-carboxamide (R04037, EC 3.5.4.19). Catalysed by phosphoribosyl-AMP cyclohydrolase: E1O_23310.
4) 5-(5-Phospho-D-ribosylaminoformimino)-1-(5-phosphoribosyl)-imidazole-4-carboxamide <=> N-(5'-Phospho-D-1'-ribulosylformimino)-5-amino-1-(5''-phospho-D-ribosyl)-4-imidazolecarboxamide (R04640, EC 5.3.1.16). Catalysed by phosphoribosylformimino-5-aminoimidazole carboxamide ribotide isomerase: E1O_23330.
5) N-(5'-Phospho-D-1'-ribulosylformimino)-5-amino-1-(5''-phospho-D-ribosyl)-4-imidazolecarboxamide => D-erythro-1-(Imidazol-4-yl)glycerol 3-phosphate. N-(5'-Phospho-D-1'-ribulosylformimino)-5-amino-1-(5''-phospho-D-ribosyl)-4-imidazolecarboxamide + L-Glutamine <=> D-erythro-1-(Imidazol-4-yl)glycerol 3-phosphate + 1-(5'-Phosphoribosyl)-5-amino-4-imidazolecarboxamide + L-Glutamate (R04558, EC 4.3.2.10). Catalysed by imidazole glycerol-phosphate synthase subunit HisF: E1O_23320; imidazole glycerol-phosphate synthase subunit HisH: E1O_23340.
6) D-erythro-1-(Imidazol-4-yl)glycerol 3-phosphate => 3-(Imidazol-4-yl)-2-oxopropyl phosphate. D-erythro-1-(Imidazol-4-yl)glycerol 3-phosphate <=> 3-(Imidazol-4-yl)-2-oxopropyl phosphate + H2O (R03457, EC 4.2.1.19). Catalysed by imidazoleglycerol-phosphate dehydratase: E1O_23350.
7) 3-(Imidazol-4-yl)-2-oxopropyl phosphate <=> L-Histidinol phosphate. L-Histidinol phosphate + 2-Oxoglutarate <=> 3-(Imidazol-4-yl)-2-oxopropyl phosphate + L-Glutamate (R03243, EC 2.6.1.9). Catalysed by histidinol-phosphate aminotransferase: E1O_20600, E1O_23360.
8) L-Histidinol phosphate => L-Histidinol. L-Histidinol phosphate + H2O <=> L-Histidinol + Orthophosphate (R03013, EC 3.1.3.15). Catalysed by histidinol-phosphatase: E1O_29840.
9) L-Histidinol => L-Histidinal. L-Histidinol + NAD+ <=> L-Histidinal + NADH + H+ (R03012, EC 1.1.1.23). Catalysed by histidinol dehydrogenase: E1O_23370.
10) L-Histidinal => L-Histidine. L-Histidinal + H2O + NAD+ <=> L-Histidine + NADH + H+ (R01163, EC 1.1.1.23). Catalysed by histidinol dehydrogenase: E1O_23370.

Further reactions
- L-Glutamate + L-Cysteine => gamma-L-Glutamyl-L-cysteine. ATP + L-Glutamate + L-Cysteine <=> ADP + Orthophosphate + gamma-L-Glutamyl-L-cysteine (R00894, EC 6.3.2.2). Catalysed by glutamate---cysteine ligase: E1O_29940.
- L-Histidine => Hercynine. L-Histidine + 3 S-Adenosyl-L-methionine + H+ <=> Hercynine + 3 S-Adenosyl-L-homocysteine (R01169, EC 2.1.1.44). Catalysed by L-histidine Nalpha-methyltransferase: E1O_11520.

Modules complete in this genome
- Histidine biosynthesis, PRPP => histidine (M00026)
